Mergem of Model Exported from COBRA Toolbox translated to bigg (mergem v1.1.0) (felipeg210303/Bacillus_GEMs_Paper): Carbohydrates and related molecules
Organism: Bacillus subtilis subsp. subtilis str. 168
6 reactions and 5 genes.
The model file names no subsystems; reactions are grouped by the subsystem or pathway that their identifiers have in BiGG, VMH, KEGG or MetaCyc, so a group may be only a fragment of its pathway.

1. R00810 (R_ISOMS), EC 5.4.99.11
   Sucrose|Cane sugar|Saccharose|1-alpha-D-Glucopyranosyl-2-beta-D-fructofuranoside|sucrose|SUCR <-> Palatinose|6-O-alpha-D-Glucopyranosyl-D-fructofuranose  (unknown or cytosol or extracellular)

2. Quercetin 2,3-dioxygenase (EC 1.13.11.24) (R_Q23DO)
   H+|h+ + Oxygen|O2|o2|dioxygen + Quercetin|3,3',4,5,7-Pentahydroxyflavone|3,5,7,3',4'-Pentahydroxyflavone <-> 2-Protocatechoylphloroglucinolcarboxylate|2-(3,4-Dihydroxybenzoyloxy)-4,6-dihydroxybenzoate + CO|Carbon monoxide  (unknown or cytosol or extracellular)
   Genes: qdoI [BSU39980]

3. D-galactarate dehydratase (EC 4.2.1.42) (GALCTD_1)
   D-Galactarate|D-Mucic acid|D-Galactaric acid|d-galactarate -> 5-Dehydro-4-deoxy-D-glucarate + H2O|Water|HO-|OH-|h2o  (unknown or cytosol or extracellular)
   Genes: garD [BSU02510]

4. 5-dehydro-4-deoxyglucarate dehydratase (EC 4.2.1.41) (D4DGCD)
   5-Dehydro-4-deoxy-D-glucarate + H+|h+ -> 2,5-Dioxopentanoate|2-Oxoglutarate semialdehyde|2,5-dioxopentanoate + CO2|Carbon dioxide|co2 + H2O|Water|HO-|OH-|h2o  (unknown or cytosol or extracellular)
   Genes: kdgD [BSU02460]

5. Alpha-galactosidase (EC 3.2.1.22) (R_GALS4), EC 3.2.1.26
   H2O|Water|HO-|OH-|h2o + Stachyose <-> D-Galactose|D-galactose|GALC + Raffinose|Melitose|Melitriose|Gossypose|6G-alpha-D-galactosylsucrose  (unknown or cytosol or extracellular)
   Genes: melA [BSU30300]

6. 6-phospho-beta-glucosidase (EC 3.2.1.86) (S6PG)
   H2O|Water|HO-|OH-|h2o + Salicin 6-phosphate|Salicin-6P|salicin 6-phosphate -> Salicyl alcohol|Saligenin|2-Hydroxybenzyl alcohol|2-(Hydroxymethyl)phenol|2-(hydroxymethyl)phenol|salicyl alcohol + D-Glucose 6-phosphate|Glucose 6-phosphate|Robison ester|alpha-D-Glucose 6-phosphate|D-Glucose6-phosphate|alpha-D-glucose-6-phosphate|D-glucose-6-phosphate|D-glucose 6-phosphate|glucose-6-phosphate  (unknown or cytosol or extracellular)
   Genes: bglA [BSU40110]